# Cardiolipin Biosynthesis CL(14:0/14:0/i-16:0/19:0) (SMP0199243)

Organism: Homo sapiens
Category: Metabolic

## Description
Cardiolipin (CL) is an important component of the inner mitochondrial membrane where it constitutes about 20% of the total lipid composition. It is essential for the optimal function of numerous enzymes that are involved in mitochondrial energy metabolism (Wikipedia). Cardiolipin biosynthesis occurs mainly in the mitochondria, but there also exists an alternative synthesis route for CDP-diacylglycerol that takes place in the endoplasmic reticulum. This second route may supplement this pathway. All membrane-localized enzymes are coloured dark green in the image. First, dihydroxyacetone phosphate (or glycerone phosphate) from glycolysis is used by the cytosolic enzyme glycerol-3-phosphate dehydrogenase [NAD(+)] to synthesize sn-glycerol 3-phosphate. Second, the mitochondrial outer membrane enzyme glycerol-3-phosphate acyltransferase esterifies an acyl-group to the sn-1 position of sn-glycerol 3-phosphate to form 1-acyl-sn-glycerol 3-phosphate (lysophosphatidic acid or LPA). Third, the enzyme 1-acyl-sn-glycerol-3-phosphate acyltransferase converts LPA into phosphatidic acid (PA or 1,2-diacyl-sn-glycerol 3-phosphate) by esterifying an acyl-group to the sn-2 position of the glycerol backbone. PA is then transferred to the inner mitochondrial membrane to continue cardiolipin synthesis. Fourth, magnesium-dependent phosphatidate cytidylyltransferase catalyzes the conversion of PA into CDP-diacylglycerol. Fifth, CDP-diacylglycerol--glycerol-3-phosphate 3-phosphatidyltransferase synthesizes phosphatidylglycerophosphate (PGP). Sixth, phosphatidylglycerophosphatase and protein-tyrosine phosphatase dephosphorylates PGP to form phosphatidylglycerol (PG). Last, cardiolipin synthase catalyzes the synthesis of cardiolipin by transferring a phosphatidyl group from a second CDP-diacylglycerol to PG. It requires a divalent metal cation cofactor.

## References
PMID 16678169, PMID 21173190, PMID 22409430, PMID 18238778, PMID 24549054, PMID 7772607, PMID 14702039, PMID 17974005